One subsystem of AGORA2 Prevotella oralis HGA0225, a genome-scale metabolic model of Prevotella oralis HGA0225, version 2.01: 7 reactions and 10 genes.
Reactions are grouped by the subsystem they have in other AGORA2 strains.

reaction | equation | compartment | EC | gene rule | PMID
UDP-apiose:apigenin 7-O-beta-D-glucoside 2-O-beta-D-apiofuranosyltransferase | Apigenin 7-O-beta-D-glucoside + UDP-apiose ⇌ Apigenin 7-O-[beta-D-apiosyl-(1->2)-beta-D-glucoside] + H+ + UDP | cytoplasm | - | HMPREF1475_RS00530 | -
ATP:L-arabinose 1-phosphotransferase | L-arabinose + ATP ⇌ ADP + beta-L-Arabinose 1-phosphate | cytoplasm | - | HMPREF1475_RS04405 or WP_004369681.1 | -
a-galactosidase (stachyose) | H2O + Stachyose ⇌ D-Galactose + Raffinose | cytoplasm | 3.2.1.22 | HMPREF1475_RS06355 or HMPREF1475_RS08105 | -
Raffinose galactohydrolase | H2O + Raffinose → D-Galactose + Sucrose | cytoplasm | 3.2.1.22 | HMPREF1475_RS06355 or HMPREF1475_RS08105 | -
sucrose hydrolyzing enzyme | H2O + Sucrose → D-Fructose + D-glucose | cytoplasm | 3.2.1.26 | WP_004368017.1 or HMPREF1475_RS11150 or WP_004369737.1 or HMPREF1475_RS04205 | -
raffinose hydrolyzing enzyme | H2O + Raffinose → D-Fructose + Melibiose | cytoplasm | 3.2.1.26 | HMPREF1475_RS06125 | -
a-galactosidase (melibiose) | H2O + Melibiose → D-Galactose + D-glucose | cytoplasm | 3.2.1.22 | HMPREF1475_RS08105 or HMPREF1475_RS06355 | -

Subsystem: Plant polysaccharide degradation